Carbon metabolism - Salinibacterium sp. UTAS2018
KEGG pathway sala01200
Organism: Salinibacterium sp. UTAS2018 (Prokaryotes > Bacteria > Actinomycetota > Salinibacterium)
Derived from the reference map by orthology, which does not show that the pathway is active here.
Only part of this genome's gene assignments is listed here.
Class: Pathway map

## Pentose phosphate pathway (Pentose phosphate cycle) (module M00004, complete in this genome)
1. beta-D-Glucose 6-phosphate => D-Glucono-1,5-lactone 6-phosphate. beta-D-Glucose 6-phosphate + NADP+ <=> D-Glucono-1,5-lactone 6-phosphate + NADPH + H+ (R02736, EC 1.1.1.363, 1.1.1.49). Catalysed by glucose-6-phosphate 1-dehydrogenase: ESZ53_02690, ESZ53_04655. Alternatively: beta-D-Glucose 6-phosphate + NAD+ <=> D-Glucono-1,5-lactone 6-phosphate + NADH + H+ (R10907, EC 1.1.1.363). Catalysed by glucose-6-phosphate 1-dehydrogenase: ESZ53_02690, ESZ53_04655.
2. D-Glucono-1,5-lactone 6-phosphate => 6-Phospho-D-gluconate. D-Glucono-1,5-lactone 6-phosphate + H2O <=> 6-Phospho-D-gluconate (R02035, EC 3.1.1.31). Catalysed by 6-phosphogluconolactonase: pgl (ESZ53_02700); 6-phosphogluconolactonase: ESZ53_03570.
3. 6-Phospho-D-gluconate => D-Ribulose 5-phosphate. 6-Phospho-D-gluconate + NADP+ <=> D-Ribulose 5-phosphate + CO2 + NADPH + H+ (R01528, EC 1.1.1.44). Catalysed by 6-phosphogluconate dehydrogenase: gnd (ESZ53_09615), gndA (ESZ53_13070). Alternatively: 6-Phospho-D-gluconate + NAD+ <=> D-Ribulose 5-phosphate + CO2 + NADH + H+ (R10221, EC 1.1.1.343). Catalysed by 6-phosphogluconate dehydrogenase: gnd, gndA.
4. D-Ribulose 5-phosphate <=> D-Xylulose 5-phosphate (R01529, EC 5.1.3.1). Catalysed by ribulose-phosphate 3-epimerase: rpe (ESZ53_02885).
5. From the product of step 3: D-Ribulose 5-phosphate <=> D-Ribose 5-phosphate. D-Ribose 5-phosphate <=> D-Ribulose 5-phosphate (R01056, EC 5.3.1.6). Catalysed by ribose 5-phosphate isomerase B: ESZ53_04270, ESZ53_08615.
6. D-Ribose 5-phosphate + D-Xylulose 5-phosphate <=> Sedoheptulose 7-phosphate + D-Glyceraldehyde 3-phosphate. Sedoheptulose 7-phosphate + D-Glyceraldehyde 3-phosphate <=> D-Ribose 5-phosphate + D-Xylulose 5-phosphate (R01641, EC 2.2.1.1). Catalysed by transketolase: ESZ53_02675, tkt (ESZ53_11415).
7. Sedoheptulose 7-phosphate + D-Glyceraldehyde 3-phosphate <=> D-Erythrose 4-phosphate + D-Fructose 6-phosphate (R08575, EC 2.2.1.2). Catalysed by transaldolase: tal (ESZ53_02680).
8. D-Erythrose 4-phosphate + D-Xylulose 5-phosphate <=> D-Fructose 6-phosphate + D-Glyceraldehyde 3-phosphate. D-Fructose 6-phosphate + D-Glyceraldehyde 3-phosphate <=> D-Erythrose 4-phosphate + D-Xylulose 5-phosphate (R01067, EC 2.2.1.1). Catalysed by transketolase: ESZ53_02675, tkt.
9. D-Fructose 6-phosphate <=> alpha-D-Glucose 6-phosphate. alpha-D-Glucose 6-phosphate <=> D-Fructose 6-phosphate (R13199, EC 5.3.1.9). Catalysed by glucose-6-phosphate isomerase: ESZ53_02685.
10. alpha-D-Glucose 6-phosphate <=> beta-D-Glucose 6-phosphate (R02739, EC 5.3.1.9). Catalysed by glucose-6-phosphate isomerase: ESZ53_02685.

## Glycolysis (Embden-Meyerhof pathway), glucose => pyruvate (module M00001, complete in this genome)
1. alpha-D-Glucose => alpha-D-Glucose 6-phosphate. ATP + alpha-D-Glucose <=> ADP + alpha-D-Glucose 6-phosphate (R01786, EC 2.7.1.2). Catalysed by glucokinase: ESZ53_00525. Alternatively: Polyphosphate + alpha-D-Glucose <=> Polyphosphate + alpha-D-Glucose 6-phosphate (R02189, EC 2.7.1.63). Catalysed by polyphosphate glucokinase: ESZ53_03350.
2. alpha-D-Glucose 6-phosphate <=> D-Fructose 6-phosphate. Reaction R13199 (ESZ53_02685), as in step 9 of module M00004.
3. D-Fructose 6-phosphate => D-Fructose 1,6-bisphosphate. ATP + D-Fructose 6-phosphate <=> ADP + D-Fructose 1,6-bisphosphate (R00756, EC 2.7.1.11). Catalysed by 6-phosphofructokinase 2: ESZ53_10175; ATP-dependent phosphofructokinase / diphosphate-dependent phosphofructokinase: ESZ53_10000.
4. D-Fructose 1,6-bisphosphate <=> Glycerone phosphate + D-Glyceraldehyde 3-phosphate (R01068, EC 4.1.2.13). Catalysed by fructose-bisphosphate aldolase, class II: fbaA (ESZ53_13345).
5. Glycerone phosphate <=> D-Glyceraldehyde 3-phosphate. D-Glyceraldehyde 3-phosphate <=> Glycerone phosphate (R01015, EC 5.3.1.1). Catalysed by triosephosphate isomerase (TIM): ESZ53_02715.
6. D-Glyceraldehyde 3-phosphate <=> 3-Phospho-D-glyceroyl phosphate. D-Glyceraldehyde 3-phosphate + Orthophosphate + NAD+ <=> 3-Phospho-D-glyceroyl phosphate + NADH + H+ (R01061, EC 1.2.1.12). Catalysed by glyceraldehyde 3-phosphate dehydrogenase (phosphorylating): gap (ESZ53_02725), ESZ53_10975.
7. 3-Phospho-D-glyceroyl phosphate <=> 3-Phospho-D-glycerate. ATP + 3-Phospho-D-glycerate <=> ADP + 3-Phospho-D-glyceroyl phosphate (R01512, EC 2.7.2.3). Catalysed by phosphoglycerate kinase: ESZ53_02720.
8. 3-Phospho-D-glycerate <=> 2-Phospho-D-glycerate. 2-Phospho-D-glycerate <=> 3-Phospho-D-glycerate (R01518, EC 5.4.2.11). Catalysed by 2,3-bisphosphoglycerate-dependent phosphoglycerate mutase: ESZ53_06455.
9. 2-Phospho-D-glycerate <=> Phosphoenolpyruvate. 2-Phospho-D-glycerate <=> Phosphoenolpyruvate + H2O (R00658, EC 4.2.1.11). Catalysed by enolase 1/2/3: ESZ53_13160.
10. Phosphoenolpyruvate => Pyruvate. ATP + Pyruvate <=> ADP + Phosphoenolpyruvate (R00200, EC 2.7.1.40). Catalysed by pyruvate kinase: pyk (ESZ53_02810).

## Citrate cycle (TCA cycle, Krebs cycle) (module M00009, complete in this genome)
1. Acetyl-CoA + Oxaloacetate <=> Citrate. Citrate + CoA <=> Acetyl-CoA + H2O + Oxaloacetate (R00351, EC 2.3.3.1). Catalysed by citrate synthase: ESZ53_13595.
2. Citrate => Isocitrate. Citrate <=> cis-Aconitate + H2O (R01325, EC 4.2.1.3). Catalysed by aconitate hydratase: acnA (ESZ53_03210). Then: Isocitrate <=> cis-Aconitate + H2O (R01900, EC 4.2.1.3). Catalysed by aconitate hydratase: acnA. Alternatively: Citrate <=> Isocitrate (R01324, EC 4.2.1.3). Catalysed by aconitate hydratase: acnA.
3. Isocitrate => 2-Oxoglutarate. Isocitrate + NADP+ <=> Oxalosuccinate + NADPH + H+ (R01899, EC 1.1.1.42). Catalysed by isocitrate dehydrogenase: ESZ53_06730. Then: Oxalosuccinate <=> 2-Oxoglutarate + CO2 (R00268, EC 1.1.1.42). Catalysed by isocitrate dehydrogenase: ESZ53_06730. Alternatively: Isocitrate + NADP+ <=> 2-Oxoglutarate + CO2 + NADPH + H+ (R00267, EC 1.1.1.42). Catalysed by isocitrate dehydrogenase: ESZ53_06730.
4. 2-Oxoglutarate + Enzyme N6-(lipoyl)lysine => [Dihydrolipoyllysine-residue succinyltransferase] S-succinyldihydrolipoyllysine. 2-Oxoglutarate + Thiamin diphosphate <=> 3-Carboxy-1-hydroxypropyl-ThPP + CO2 (R00621, EC 1.2.4.2). Catalysed by multifunctional 2-oxoglutarate metabolism enzyme: ESZ53_01110. Then: 3-Carboxy-1-hydroxypropyl-ThPP + Enzyme N6-(lipoyl)lysine <=> [Dihydrolipoyllysine-residue succinyltransferase] S-succinyldihydrolipoyllysine + Thiamin diphosphate (R03316, EC 1.2.4.2). Catalysed by multifunctional 2-oxoglutarate metabolism enzyme: ESZ53_01110. Alternatively: 2-Oxoglutarate + Enzyme N6-(lipoyl)lysine <=> [Dihydrolipoyllysine-residue succinyltransferase] S-succinyldihydrolipoyllysine + CO2 (R01700, EC 1.2.4.2). Catalysed by multifunctional 2-oxoglutarate metabolism enzyme: ESZ53_01110.
5. [Dihydrolipoyllysine-residue succinyltransferase] S-succinyldihydrolipoyllysine => Succinyl-CoA + Enzyme N6-(dihydrolipoyl)lysine. Succinyl-CoA + Enzyme N6-(dihydrolipoyl)lysine <=> CoA + [Dihydrolipoyllysine-residue succinyltransferase] S-succinyldihydrolipoyllysine (R02570, EC 2.3.1.61). Catalysed by multifunctional 2-oxoglutarate metabolism enzyme: ESZ53_01110.
6. Enzyme N6-(dihydrolipoyl)lysine => Enzyme N6-(lipoyl)lysine. Enzyme N6-(dihydrolipoyl)lysine + NAD+ <=> Enzyme N6-(lipoyl)lysine + NADH + H+ (R07618, EC 1.8.1.4). Catalysed by dihydrolipoyl dehydrogenase: lpdA (ESZ53_03290).
7. Succinyl-CoA <=> Succinate. ATP + Succinate + CoA <=> ADP + Orthophosphate + Succinyl-CoA (R00405, EC 6.2.1.5). Catalysed by succinyl-CoA synthetase alpha subunit: sucD (ESZ53_06825); succinyl-CoA synthetase beta subunit: ESZ53_06830.
8. Succinate <=> Fumarate. Quinone + Succinate <=> Hydroquinone + Fumarate (R02164, EC 1.3.5.1). Catalysed by succinate dehydrogenase flavoprotein subunit: ESZ53_11360, ESZ53_12545; succinate dehydrogenase iron-sulfur subunit: ESZ53_12540; succinate dehydrogenase cytochrome b subunit: sdhC (ESZ53_12555).
9. Fumarate <=> (S)-Malate. (S)-Malate <=> Fumarate + H2O (R01082, EC 4.2.1.2). Catalysed by fumarate hydratase, class II: ESZ53_13310.
10. (S)-Malate => Oxaloacetate. (S)-Malate + Quinone <=> Oxaloacetate + Hydroquinone (R00361, EC 1.1.5.4). Catalysed by malate dehydrogenase (quinone): ESZ53_12230.

## Methylcitrate cycle (module M00982, complete in this genome)
1. Oxaloacetate + Propanoyl-CoA <=> 2-Methylcitrate. Reaction R00931.
2. 2-Methylcitrate => 2-Methyl-trans-aconitate. Reaction R11263.
3. 2-Methyl-trans-aconitate => (Z)-But-2-ene-1,2,3-tricarboxylate. Reaction R11264.
Alternative to steps 2-3: 2-Methylcitrate => (Z)-But-2-ene-1,2,3-tricarboxylate. 2-Methylcitrate <=> (Z)-But-2-ene-1,2,3-tricarboxylate + H2O (R04424, EC 4.2.1.79). Catalysed by 2-methylcitrate dehydratase: ESZ53_12865.
4. (Z)-But-2-ene-1,2,3-tricarboxylate <=> (2S,3R)-3-Hydroxybutane-1,2,3-tricarboxylate. (2S,3R)-3-Hydroxybutane-1,2,3-tricarboxylate <=> (Z)-But-2-ene-1,2,3-tricarboxylate + H2O (R04425, EC 4.2.1.99). Catalysed by aconitate hydratase A / 2-methylisocitrate dehydratase: acnA.
5. (2S,3R)-3-Hydroxybutane-1,2,3-tricarboxylate <=> Succinate. (2S,3R)-3-Hydroxybutane-1,2,3-tricarboxylate <=> Pyruvate + Succinate (R00409, EC 4.1.3.30). Catalysed by isocitrate/methylisocitrate lyase: aceA (ESZ53_03480); methylisocitrate lyase: prpB (ESZ53_12870).
6. Succinate <=> Fumarate. Reaction R02164 (ESZ53_11360, ESZ53_12545, ESZ53_12540, sdhC), as in step 8 of module M00009.
7. Fumarate <=> (S)-Malate. Reaction R01082 (ESZ53_13310), as in step 9 of module M00009.
8. (S)-Malate => Oxaloacetate. Reaction R00361 (ESZ53_12230), as in step 10 of module M00009.

## Formaldehyde assimilation, ribulose monophosphate pathway (module M00345, complete in this genome)
1. D-Ribulose 5-phosphate + Formaldehyde <=> D-arabino-Hex-3-ulose 6-phosphate (R05338, EC 4.1.2.43). Catalysed by 3-hexulose-6-phosphate synthase: ESZ53_12315.
2. D-arabino-Hex-3-ulose 6-phosphate <=> D-Fructose 6-phosphate (R05339, EC 5.3.1.27). Catalysed by 6-phospho-3-hexuloisomerase: ESZ53_12320.
3. D-Fructose 6-phosphate => D-Fructose 1,6-bisphosphate. Reaction R00756 (ESZ53_10175, ESZ53_10000), as in step 3 of module M00001.
4. D-Fructose 1,6-bisphosphate <=> D-Glyceraldehyde 3-phosphate. Reaction R01068 (fbaA), as in step 4 of module M00001.

## Glycine cleavage system (module M00621, complete in this genome)
1. Glycine + Lipoylprotein <=> [Protein]-S8-aminomethyldihydrolipoyllysine + CO2 (R03425, EC 1.4.4.2). Catalysed by glycine cleavage system P protein (glycine dehydrogenase): gcvP (ESZ53_13490); glycine cleavage system P protein (glycine dehydrogenase) subunit 1: ESZ53_10320; glycine cleavage system P protein (glycine dehydrogenase) subunit 2: ESZ53_10325.
2. [Protein]-S8-aminomethyldihydrolipoyllysine + Tetrahydrofolate <=> Dihydrolipoylprotein + 5,10-Methylenetetrahydrofolate + Ammonia (R04125, EC 2.1.2.10). Catalysed by glycine cleavage system T protein (aminomethyltransferase): gcvT (ESZ53_13480).
3. Dihydrolipoylprotein => Lipoylprotein. Dihydrolipoylprotein + NAD+ <=> Lipoylprotein + NADH + H+ (R03815, EC 1.8.1.4). Catalysed by dihydrolipoyl dehydrogenase: lpdA.
4. From the substrate of step 2: Glycine + Tetrahydrofolate => Ammonia + 5,10-Methylenetetrahydrofolate. Glycine + Tetrahydrofolate + NAD+ <=> 5,10-Methylenetetrahydrofolate + Ammonia + CO2 + NADH + H+ (R01221, EC 1.4.1.27). Catalysed by glycine cleavage system P protein (glycine dehydrogenase): gcvP; glycine cleavage system P protein (glycine dehydrogenase) subunit 1: ESZ53_10320; glycine cleavage system P protein (glycine dehydrogenase) subunit 2: ESZ53_10325; dihydrolipoyl dehydrogenase: lpdA; glycine cleavage system T protein (aminomethyltransferase): gcvT; glycine cleavage system H protein: gcvH (ESZ53_13485).

## Serine biosynthesis, glycerate-3P => serine (module M00020, complete in this genome)
1. 3-Phospho-D-glycerate => 3-Phosphonooxypyruvate. 3-Phospho-D-glycerate + NAD+ <=> 3-Phosphonooxypyruvate + NADH + H+ (R01513, EC 1.1.1.95). Catalysed by D-3-phosphoglycerate dehydrogenase / 2-oxoglutarate reductase: ESZ53_05405.
2. 3-Phosphonooxypyruvate => O-Phospho-L-serine. O-Phospho-L-serine + 2-Oxoglutarate <=> 3-Phosphonooxypyruvate + L-Glutamate (R04173, EC 2.6.1.52). Catalysed by phosphoserine aminotransferase: ESZ53_06200.
3. O-Phospho-L-serine => L-Serine. O-Phospho-L-serine + H2O <=> L-Serine + Orthophosphate (R00582, EC 3.1.3.3). Catalysed by phosphoserine phosphatase: serB (ESZ53_02605).

## Cysteine biosynthesis, serine => cysteine (module M00021, complete in this genome)
1. L-Serine => O-Acetyl-L-serine. L-Serine + Acetyl-CoA <=> O-Acetyl-L-serine + CoA (R00586, EC 2.3.1.30). Catalysed by serine O-acetyltransferase: cysE (ESZ53_08040).
2. O-Acetyl-L-serine + Hydrogen sulfide => L-Cysteine. O-Acetyl-L-serine + Hydrogen sulfide <=> L-Cysteine + Acetate (R00897, EC 2.5.1.47). Catalysed by cysteine synthase: cysK (ESZ53_08045).

## Phosphate acetyltransferase-acetate kinase pathway, acetyl-CoA => acetate (module M00579, complete in this genome)
1. Acetyl-CoA <=> Acetyl phosphate. Acetyl-CoA + Orthophosphate <=> CoA + Acetyl phosphate (R00230, EC 2.3.1.8). Catalysed by phosphate acetyltransferase: ESZ53_12185.
2. Acetyl phosphate <=> Acetate. ATP + Acetate <=> ADP + Acetyl phosphate (R00315, EC 2.7.2.1). Catalysed by acetate kinase: ESZ53_12190.

## Reductive pentose phosphate cycle (Calvin cycle) (module M00165, partly present)
1. CO2 + D-Ribulose 1,5-bisphosphate => 3-Phospho-D-glycerate. Reaction R00024.
2. 3-Phospho-D-glycerate <=> 3-Phospho-D-glyceroyl phosphate. Reaction R01512 (ESZ53_02720), as in step 7 of module M00001.
3. 3-Phospho-D-glyceroyl phosphate <=> D-Glyceraldehyde 3-phosphate. Reaction R01061 (gap, ESZ53_10975), as in step 6 of module M00001.
4. D-Glyceraldehyde 3-phosphate <=> Glycerone phosphate. Reaction R01015 (ESZ53_02715), as in step 5 of module M00001.
5. D-Glyceraldehyde 3-phosphate + Glycerone phosphate <=> D-Fructose 1,6-bisphosphate. Reaction R01068 (fbaA), as in step 4 of module M00001.
6. D-Fructose 1,6-bisphosphate => D-Fructose 6-phosphate. D-Fructose 1,6-bisphosphate + H2O <=> D-Fructose 6-phosphate + Orthophosphate (R00762, EC 3.1.3.11). Catalysed by fructose-1,6-bisphosphatase II: glpX (ESZ53_13350).
7. D-Fructose 6-phosphate + D-Glyceraldehyde 3-phosphate <=> D-Erythrose 4-phosphate + D-Xylulose 5-phosphate. Reaction R01067 (ESZ53_02675, tkt), as in step 8 of module M00004.
8. D-Erythrose 4-phosphate + Glycerone phosphate => Sedoheptulose 1,7-bisphosphate. Sedoheptulose 1,7-bisphosphate <=> Glycerone phosphate + D-Erythrose 4-phosphate (R01829, EC 4.1.2.13). Catalysed by fructose-bisphosphate aldolase, class II: fbaA.
9. From the product of step 7: D-Erythrose 4-phosphate + D-Fructose 6-phosphate <=> Sedoheptulose 7-phosphate + D-Glyceraldehyde 3-phosphate. Reaction R08575 (tal), as in step 7 of module M00004.
10. From the product of step 8: Sedoheptulose 1,7-bisphosphate => Sedoheptulose 7-phosphate. Reaction R01845.
11. Sedoheptulose 7-phosphate + D-Glyceraldehyde 3-phosphate <=> D-Ribose 5-phosphate + D-Xylulose 5-phosphate. Reaction R01641 (ESZ53_02675, tkt), as in step 6 of module M00004.
12. D-Ribose 5-phosphate <=> D-Ribulose 5-phosphate. Reaction R01056 (ESZ53_04270, ESZ53_08615), as in step 5 of module M00004.
13. From the product of step 11: D-Xylulose 5-phosphate <=> D-Ribulose 5-phosphate. Reaction R01529 (rpe), as in step 4 of module M00004.
14. D-Ribulose 5-phosphate => D-Ribulose 1,5-bisphosphate. Reaction R01523.

## Semi-phosphorylative Entner-Doudoroff pathway, gluconate => glycerate-3P (module M00308, partly present)
1. D-Gluconic acid => 2-Dehydro-3-deoxy-D-gluconate. Reaction R01538.
2. 2-Dehydro-3-deoxy-D-gluconate => 2-Dehydro-3-deoxy-6-phospho-D-gluconate. ATP + 2-Dehydro-3-deoxy-D-gluconate <=> ADP + 2-Dehydro-3-deoxy-6-phospho-D-gluconate (R01541, EC 2.7.1.45). Catalysed by 2-dehydro-3-deoxygluconokinase: ESZ53_09145.
3. 2-Dehydro-3-deoxy-6-phospho-D-gluconate <=> D-Glyceraldehyde 3-phosphate + Pyruvate (R05605, EC 4.1.2.14). Catalysed by 2-dehydro-3-deoxyphosphogluconate aldolase / (4S)-4-hydroxy-2-oxoglutarate aldolase: ESZ53_09150.
4. D-Glyceraldehyde 3-phosphate <=> 3-Phospho-D-glyceroyl phosphate. Reaction R01061 (gap, ESZ53_10975), as in step 6 of module M00001.
5. 3-Phospho-D-glyceroyl phosphate <=> 3-Phospho-D-glycerate. Reaction R01512 (ESZ53_02720), as in step 7 of module M00001.

## Glyoxylate cycle (module M00012, partly present)
1. Acetyl-CoA + Oxaloacetate <=> Citrate. Reaction R00351 (ESZ53_13595), as in step 1 of module M00009.
2. Citrate => cis-Aconitate. Reaction R01325 (acnA), as in step 2 of module M00009.
3. cis-Aconitate => Isocitrate. Reaction R01900 (acnA), as in step 2 of module M00009.
4. Isocitrate => Glyoxylate. Isocitrate <=> Succinate + Glyoxylate (R00479, EC 4.1.3.1). Catalysed by isocitrate/methylisocitrate lyase: aceA.
5. Acetyl-CoA + Glyoxylate <=> (S)-Malate. (S)-Malate + CoA <=> Acetyl-CoA + H2O + Glyoxylate (R00472, EC 2.3.3.9). Catalysed by malate synthase: aceB (ESZ53_03475).
6. (S)-Malate <=> Oxaloacetate. Reaction R00342.

## Further reactions
Acetyl-CoA => Malonyl-CoA. ATP + Acetyl-CoA + HCO3- <=> ADP + Orthophosphate + Malonyl-CoA (R00742, EC 6.4.1.2). Catalysed by acetyl-CoA/propionyl-CoA/long-chain acyl-CoA carboxylase, biotin carboxylase, biotin carboxyl carrier protein: ESZ53_05920.
Propanoyl-CoA => (S)-Methylmalonyl-CoA. ATP + Propanoyl-CoA + HCO3- <=> ADP + Orthophosphate + (S)-Methylmalonyl-CoA (R01859, EC 6.4.1.3). Catalysed by acetyl-CoA/propionyl-CoA/long-chain acyl-CoA carboxylase, biotin carboxylase, biotin carboxyl carrier protein: ESZ53_05920; propionyl-CoA/long-chain acyl-CoA carboxylase carboxyl transferase subunit: ESZ53_05885.
Acetoacetyl-CoA <=> Acetyl-CoA. 2 Acetyl-CoA <=> CoA + Acetoacetyl-CoA (R00238, EC 2.3.1.9). Catalysed by acetyl-CoA C-acetyltransferase: ESZ53_00660.
Pyruvate => Oxaloacetate. ATP + Pyruvate + HCO3- <=> ADP + Orthophosphate + Oxaloacetate (R00344, EC 6.4.1.1). Catalysed by pyruvate carboxylase: ESZ53_01940.
Hydrogen peroxide => Oxygen. 2 Hydrogen peroxide <=> Oxygen + 2 H2O (R00009, EC 1.11.1.6). Catalysed by catalase: ESZ53_08450.
Glycine => L-Serine. 5,10-Methylenetetrahydrofolate + Glycine + H2O <=> Tetrahydrofolate + L-Serine (R00945, EC 2.1.2.1). Catalysed by glycine hydroxymethyltransferase: ESZ53_06630.
5,10-Methylenetetrahydromethanopterin => 5-Methyl-5,6,7,8-tetrahydromethanopterin. 5,10-Methylenetetrahydromethanopterin + Reduced coenzyme F420 <=> 5-Methyl-5,6,7,8-tetrahydromethanopterin + Coenzyme F420 (R04464, EC 1.5.98.2). Catalysed by 5,10-methylenetetrahydromethanopterin reductase: ESZ53_01560.
Acetate => Acetyl-CoA. ATP + Acetate + CoA <=> AMP + Diphosphate + Acetyl-CoA (R00235, EC 6.2.1.1). Catalysed by acetyl-CoA synthetase: acs (ESZ53_12310).
10-Formyltetrahydrofolate => 5,10-Methenyltetrahydrofolate. 5,10-Methenyltetrahydrofolate + H2O <=> 10-Formyltetrahydrofolate + H+ (R01655, EC 3.5.4.9). Catalysed by methylenetetrahydrofolate dehydrogenase (NADP+) / methenyltetrahydrofolate cyclohydrolase: ESZ53_06625.
5,10-Methenyltetrahydrofolate => 5,10-Methylenetetrahydrofolate. 5,10-Methylenetetrahydrofolate + NADP+ <=> 5,10-Methenyltetrahydrofolate + NADPH (R01220, EC 1.5.1.5). Catalysed by methylenetetrahydrofolate dehydrogenase (NADP+) / methenyltetrahydrofolate cyclohydrolase: ESZ53_06625.
Propanoyl-CoA => Propenoyl-CoA. Propanoyl-CoA + Oxygen <=> Propenoyl-CoA + Hydrogen peroxide (R12356, EC 1.3.3.6). Catalysed by acyl-CoA oxidase: ESZ53_07945.
3-Oxopropanoate => Acetyl-CoA. 3-Oxopropanoate + CoA + NAD+ <=> Acetyl-CoA + CO2 + NADH + H+ (R00705, EC 1.2.1.18, 1.2.1.27). Catalysed by malonate-semialdehyde dehydrogenase (acetylating) / methylmalonate-semialdehyde dehydrogenase: ESZ53_13365.
3-Oxopropanoate => Acetyl-CoA. 3-Oxopropanoate + CoA + NADP+ <=> Acetyl-CoA + CO2 + NADPH + H+ (R00706, EC 1.2.1.18). Catalysed by malonate-semialdehyde dehydrogenase (acetylating) / methylmalonate-semialdehyde dehydrogenase: ESZ53_13365.
D-Ribose 5-phosphate <=> 5-Phospho-alpha-D-ribose 1-diphosphate. ATP + D-Ribose 5-phosphate <=> AMP + 5-Phospho-alpha-D-ribose 1-diphosphate (R01049, EC 2.7.6.1). Catalysed by ribose-phosphate pyrophosphokinase: ESZ53_13055.
Pyruvate => Acetyl-CoA. Pyruvate + CoA + NAD+ <=> Acetyl-CoA + CO2 + NADH + H+ (R00209, EC 1.2.1.104). Catalysed by pyruvate dehydrogenase E1 component subunit alpha: pdhA (ESZ53_11335); pyruvate dehydrogenase E1 component subunit beta: ESZ53_11340; pyruvate dehydrogenase E1 component: aceE (ESZ53_03390); dihydrolipoyl dehydrogenase: lpdA; pyruvate dehydrogenase E2 component (dihydrolipoyllysine-residue acetyltransferase): ESZ53_03295, ESZ53_11345.
Butanoyl-CoA => Crotonoyl-CoA. Butanoyl-CoA + FAD <=> FADH2 + Crotonoyl-CoA (R01175, EC 1.3.3.6). Catalysed by acyl-CoA oxidase: ESZ53_07945.
2-Oxoglutarate => Succinyl-CoA. 2-Oxoglutarate + CoA + NAD+ <=> Succinyl-CoA + CO2 + NADH + H+ (R08549, EC 1.2.1.105). Catalysed by dihydrolipoyl dehydrogenase: lpdA; multifunctional 2-oxoglutarate metabolism enzyme: ESZ53_01110.
alpha-D-Glucose 6-phosphate <=> beta-D-Fructose 6-phosphate (R02740, EC 5.3.1.9). Catalysed by glucose-6-phosphate isomerase: ESZ53_02685.
L-Serine => Ammonia + Pyruvate. L-Serine <=> Pyruvate + Ammonia (R00220, EC 4.3.1.17, 4.3.1.19). Catalysed by L-serine dehydratase: ESZ53_01155; threonine dehydratase: ESZ53_13270.
D-Gluconic acid => 6-Phospho-D-gluconate. ATP + D-Gluconic acid <=> ADP + 6-Phospho-D-gluconate (R01737, EC 2.7.1.12). Catalysed by gluconokinase: ESZ53_13085.
Formamide => Formate + Ammonia. Formamide + H2O <=> Formate + Ammonia (R00524, EC 3.5.1.49). Catalysed by formamidase: ESZ53_01585.
D-Glucono-1,5-lactone => D-Gluconic acid. D-Glucono-1,5-lactone + H2O <=> D-Gluconic acid (R01519, EC 3.1.1.17). Catalysed by gluconolactonase: ESZ53_09160.

## Modules complete in this genome
Serine biosynthesis, glycerate-3P => serine (M00020)
Cysteine biosynthesis, serine => cysteine (M00021)
Formaldehyde assimilation, ribulose monophosphate pathway (M00345)
Citrate cycle, first carbon oxidation, oxaloacetate => 2-oxoglutarate (M00010)
Citrate cycle, second carbon oxidation, 2-oxoglutarate => oxaloacetate (M00011)
Glycolysis, core module involving three-carbon compounds (M00002)
Pentose phosphate pathway (Pentose phosphate cycle) (M00004)
PRPP biosynthesis, ribose-5P => PRPP (M00005)
Pentose phosphate pathway, oxidative phase, glucose-6P => ribulose-5P (M00006)
Glycolysis (Embden-Meyerhof pathway), glucose => pyruvate (M00001)
Pentose phosphate pathway, non-oxidative phase, fructose-6P => ribose-5P (M00007)
Citrate cycle (TCA cycle, Krebs cycle) (M00009)
Glycine cleavage system (M00621)
Phosphate acetyltransferase-acetate kinase pathway, acetyl-CoA => acetate (M00579)
Pyruvate oxidation, pyruvate => acetyl-CoA (M00307)
Methylcitrate cycle (M00982)
